359786.13 (emmamglass/PATHGENN): Butanoate metabolism
Organism: Staphylococcus aureus subsp. aureus JH9
6 reactions and 5 genes.
The model file names no subsystems; reactions are grouped by the subsystem or pathway that their identifiers have in BiGG, VMH, KEGG or MetaCyc, so a group may be only a fragment of its pathway.
Gene identifiers with a prefix, such as sau:SA2394, appear to be sequence matches in KEGG and can belong to other species.

reaction | equation | compartment | EC | gene rule | PMID
rxn15383_c: (S)-2-Hydroxy-2-Methyl-3-Oxobutanoate Carboxy-Lyase | (2S)-2-hydroxy-2-methyl-3-oxobutanoate + H+ -> (-)-acetoin + CO2 | cytosol | 4.1.1.5 | sau:SA2394 or sau:SA2007 | -
rxn15373_c: (R)-Acetoin:NAD+ oxidoreductase | NAD + (-)-acetoin <-> NADH + H+ + DTYL | cytosol | 1.1.1.303 | sau:SA0122 | -
rxn01685_c: Acetoin:NAD+ oxidoreductase | ACTN + NAD <-> DTYL + NADH + H+ | cytosol | 1.1.1.-, 1.1.1.304, 1.1.1.5 | sav:SAV2472 or sau:SA0122 | -
rxn01686_c: (S,S)-Butane-2,3-diol:NAD+ oxidoreductase | (S,S)-2,3-Butanediol + NAD <-> NADH + H+ + ACTN | cytosol | 1.1.1.76 | sav:SAV2472 or sau:SA0122 | -
rxn02112_c: (R,R)-Butane-2,3-diol:NAD+ oxidoreductase | BDOH + NAD <-> NADH + H+ + ACTN | cytosol | 1.1.1.4 | sau:SA0122 | -
rxn34627_c: butanal dehydrogenase | Butanal + NAD + CoA <-> NADH + H+ + Butyryl-CoA | cytosol | 1.2.1.10, 1.2.1.57, 1.2.1.87 | sau:SA0143 | -